Reactions with no subsystem in Lactobacillus delbrueckii subsp. bulgaricus (part 1 of 2)
Subsystem of Lactobacillus delbrueckii subsp. bulgaricus PB2003/044-T3-4 (Tjmoutinho/Lactobacillus), a genome-scale metabolic model of Lactobacillus delbrueckii subsp. bulgaricus. It holds 266 reactions and 184 genes.

reaction | equation | compartment | EC | gene rule | PMID
rxn00390_c: N-Acyl-L-aspartate amidohydrolase | H2O + N-Acyl-L-aspartate <-> L-Aspartate + Carboxylic acid | cytosol | 3.5.1.15 | 784613_._4_._peg_._1439 | -
rxn12637_c: aminopeptidase | H2O + gly-asp-L <-> Glycine + L-Aspartate | cytosol | 3.4.13.18 | 784613_._4_._peg_._630 or 784613_._4_._peg_._455 | -
rxn12846_c: Gly-Phe aminopeptidase | H2O + Gly-Phe <-> Glycine + L-Phenylalanine | cytosol | 3.4.11.2 | 784613_._4_._peg_._630 or 784613_._4_._peg_._455 | -
rxn12641_c: aminopeptidase | H2O + L-alanylglycine <-> Glycine + L-Alanine | cytosol | 3.4.13.18 | 784613_._4_._peg_._630 or 784613_._4_._peg_._455 | -
rxn12847_c: Gly-Try aminopeptidase | H2O + Gly-Tyr <-> Glycine + L-Tyrosine | cytosol | 3.4.11.2 | 784613_._4_._peg_._630 or 784613_._4_._peg_._455 | -
rxn12646_c: aminopeptidase | H2O + Gly-Gln <-> Glycine + L-Glutamine | cytosol | 3.4.13.18 | 784613_._4_._peg_._630 or 784613_._4_._peg_._455 | -
rxn12844_c: Gly-Cys aminopeptidase | H2O + Gly-Cys <-> Glycine + L-Cysteine | cytosol | 3.4.11.2 | 784613_._4_._peg_._630 or 784613_._4_._peg_._455 | -
rxn12634_c: methionyl aminopeptidase | H2O + gly-glu-L <-> L-Glutamate + Glycine | cytosol | - | 784613_._4_._peg_._630 or 784613_._4_._peg_._455 | -
rxn01210_c: 10-Formyltetrahydrofolate:L-glutamate ligase (ADP-forming) | ATP + L-Glutamate + 10-Formyltetrahydrofolate -> ADP + Phosphate + H+ + 10-Formyl-THF-L-glutamate | cytosol | 6.3.2.12, 6.3.2.17 | 784613_._4_._peg_._155 and 784613_._4_._peg_._155 | -
rxn12640_c: methionyl aminopeptidase | H2O + ala-L-glu-L <-> L-Glutamate + L-Alanine | cytosol | - | 784613_._4_._peg_._630 or 784613_._4_._peg_._455 | -
rxn00181_c: ATP:L-glutamate 1-phosphotransferase | ATP + L-Glutamate + H+ <-> ADP + L-Glutamyl 1-phosphate | cytosol | 2.7.2.13 | 784613_._4_._peg_._1766 | -
bio1: GramPositiveBiomass auto biomass | 41.2914 ATP + 0.00793966 NAD + 0.00793966 NADP + 0.00793966 CoA + 0.00793966 FAD + 0.00793966 Pyridoxal phosphate + 0.00793966 S-Adenosyl-L-methionine + 0.261005 L-Glutamate + 0.00793966 Heme + 0.00793966 Mn2+ + 0.409331 Glycine + 0.00793966 Zn2+ + 0.267561 L-Alanine + 0.0424026 GTP + 0.323695 L-Lysine + 0.148326 L-Aspartate + 0.00793966 GSH + 0.00793966 Sulfate + 0.193398 L-Arginine + 0.0261242 CTP + 0.261005 L-Glutamine + 0.216753 L-Serine + 0.00793966 TPP + 0.00793966 Cu2+ + 0.113498 L-Methionine + 0.0282247 UTP + 0.00793966 Ca2+ + 0.0544956 L-Tryptophan + 0.176189 L-Phenylalanine + 41.257 H+ + 0.11104 L-Tyrosine + 0.056954 L-Cysteine + 0.00793966 Tetrahydrofolate + 0.00793966 Cl- + 0.34746 L-Leucine + 0.0134501 dATP + 0.00793966 Putrescine + 0.0819482 L-Histidine + 0.161028 L-Proline + 0.148326 L-Asparagine + 0.00793966 Co2+ + 0.307716 L-Valine + 0.186842 L-Threonine + 0.00793966 Calomide + 0.00793966 10-Formyltetrahydrofolate + 0.00793966 K+ + 0.00793966 Riboflavin + 0.0134233 dGTP + 0.00793966 Mg + 0.00793966 Spermidine + 0.270429 L-Isoleucine + 0.00793966 5-Methyltetrahydrofolate + 0.0134233 dCTP + 0.0134501 TTP + 0.00793966 Siroheme + 0.00180606 Bactoprenyl diphosphate + 0.00793966 Fe2+ + 0.00793966 fe3 + 0.00180606 tcam + 0.00793966 ACP + 0.00793966 2-Demethylmenaquinone 8 + 0.00793966 Menaquinone 8 + 0.00858713 phosphatidylethanolamine dioctadecanoyl + 0.00858713 Phosphatidylglycerol dioctadecanoyl + 0.00793966 Ubiquinone-8 + 0.00180606 Peptidoglycan polymer (n subunits) + 0.00180606 glycerol teichoic acid (n=45), linked, unsubstituted + 0.00180606 glycerol teichoic acid (n=45), linked, D-ala substituted + 0.00180606 glycerol teichoic acid (n=45), linked, glucose substituted + 0.00858713 Diisoheptadecanoylphosphatidylethanolamine + 0.00858713 Dianteisoheptadecanoylphosphatidylethanolamine + 0.00858713 Diisoheptadecanoylphosphatidylglycerol + 0.00858713 Dianteisoheptadecanoylphosphatidylglycerol + 0.00180606 Stearoyllipoteichoic acid (n=24), linked, unsubstituted + 0.00180606 Isoheptadecanoyllipoteichoic acid (n=24), linked, unsubstituted + 0.00180606 Anteisoheptadecanoyllipoteichoic acid (n=24), linked, unsubstituted + 0.00180606 Stearoyllipoteichoic acid (n=24), linked, glucose substituted + 0.00180606 Isoheptadecanoyllipoteichoic acid (n=24), linked, glucose substituted + 0.00180606 Anteisoheptadecanoyllipoteichoic acid (n=24), linked, glucose substituted + 0.00180606 Stearoyllipoteichoic acid (n=24), linked, N-acetyl-D-glucosamine + 0.00180606 Isoheptadecanoyllipoteichoic acid (n=24), linked, N-acetyl-D-glucosamine + 0.00180606 Anteisoheptadecanoyllipoteichoic acid (n=24), linked, N-acetyl-D-glucosamine + 0.00180606 Stearoyllipoteichoic acid (n=24), linked, D-alanine substituted + 0.00180606 Isoheptadecanoyllipoteichoic acid (n=24), linked, D-alanine substituted + 0.00180606 Anteisoheptadecanoyllipoteichoic acid (n=24), linked, D-alanine substituted + 0.00858713 Stearoylcardiolipin (B. subtilis) + 0.00858713 Isoheptadecanoylcardiolipin (B. subtilis) + 0.00858713 Anteisoheptadecanoylcardiolipin (B. subtilis) + Protein biosynthesis + DNA replication + RNA transcription -> 45.354 H2O + 41.257 ADP + 41.2491 Phosphate + 0.184893 PPi + 0.00793966 Dimethylbenzimidazole + 0.00793966 Cobinamide + Biomass + 0.00793966 apo-ACP + 0.00722423 Peptidoglycan polymer (n-1 subunits) | cytosol | - | - | -
rxn10199_c: Peptidoglycan subunit synthesis | Undecaprenyl-diphospho-N-acetylmuramoyl--N-acetylglucosamine-L-ala-D-glu-meso-2-6-diaminopimeloyl-D-ala-D-ala + Peptidoglycan polymer (n-1 subunits) <-> Bactoprenyl diphosphate + Peptidoglycan polymer (n subunits) | cytosol | - | 784613_._4_._peg_._1173 or 784613_._4_._peg_._1392 | -
rxn10195_c: Teichoic acid (glucose substituted) export | Prenol-45n teichoic acid-glucose substituted + Peptidoglycan polymer (n-1 subunits) -> H+ + Undecaprenylphosphate + glycerol teichoic acid (n=45), linked, glucose substituted | cytosol | 3.6.3.40 | - | -
rxn10194_c: Teichoic acid (unsubstituted) export | Prenol-45n teichoic acid + Peptidoglycan polymer (n-1 subunits) -> H+ + Undecaprenylphosphate + glycerol teichoic acid (n=45), linked, unsubstituted | cytosol | 3.6.3.40 | - | -
rxn10196_c: Teichoic acid (D-alanine substituted) export | Prenol-45n teichoic acid-alanine substituted + Peptidoglycan polymer (n-1 subunits) -> H+ + Undecaprenylphosphate + glycerol teichoic acid (n=45), linked, D-ala substituted | cytosol | 3.6.3.40 | - | -
rxn12644_c: methionyl aminopeptidase | H2O + ala-L-Thr-L <-> L-Alanine + L-Threonine | cytosol | - | 784613_._4_._peg_._630 or 784613_._4_._peg_._455 | -
rxn12639_c: aminopeptidase | H2O + Ala-Gln <-> L-Alanine + L-Glutamine | cytosol | 3.4.13.18 | 784613_._4_._peg_._630 or 784613_._4_._peg_._455 | -
rxn12633_c: aminopeptidase | H2O + ala-L-asp-L <-> L-Alanine + L-Aspartate | cytosol | 3.4.13.18 | 784613_._4_._peg_._630 or 784613_._4_._peg_._455 | -
rxn12642_c: aminopeptidase | H2O + Ala-His <-> L-Alanine + L-Histidine | cytosol | 3.4.13.18 | 784613_._4_._peg_._630 or 784613_._4_._peg_._455 | -
rxn12636_c: methionyl aminopeptidase | H2O + H+ + met-L-ala-L <-> L-Alanine + L-Methionine | cytosol | - | 784613_._4_._peg_._630 or 784613_._4_._peg_._455 | -
rxn12635_c: aminopeptidase | H2O + Gly-Met <-> Glycine + L-Methionine | cytosol | 3.4.13.18 | 784613_._4_._peg_._630 or 784613_._4_._peg_._455 | -
rxn12845_c: Gly-Leu aminopeptidase | H2O + Gly-Leu <-> Glycine + L-Leucine | cytosol | 3.4.11.2 | 784613_._4_._peg_._630 or 784613_._4_._peg_._455 | -
rxn03094_c: Glycodeoxycholate amidohydrolase | H2O + Glycodeoxycholate <-> Glycine + Deoxycholate | cytosol | 3.5.1.24 | 784613_._4_._peg_._1640 or 784613_._4_._peg_._1820 | -
rxn12645_c: methionyl aminopeptidase | H2O + gly-asn-L <-> Glycine + L-Asparagine | cytosol | - | 784613_._4_._peg_._630 or 784613_._4_._peg_._455 | -
rxn03095_c: Taurodeoxycholate amidohydrolase | H2O + Taurodeoxycholate <-> Taurine + Deoxycholate | cytosol | 3.5.1.24 | 784613_._4_._peg_._1640 or 784613_._4_._peg_._1820 | -
rxn09310_c: thiazole phosphate synthesis | ATP + L-Tyrosine + L-Cysteine + 1-deoxy-D-xylulose5-phosphate -> H2O + CO2 + PPi + AMP + L-Alanine + 2 H+ + 4-Methyl-5--2-phosphoethyl-thiazole + 4-Hydroxy-benzylalcohol | cytosol | - | 784613_._4_._peg_._181 | -
rxn01816_c: O-Succinyl-L-homoserine succinate-lyase (adding cysteine) | Succinate + H+ + Cystathionine <-> L-Cysteine + O-Succinyl-L-homoserine | cytosol | 2.5.1.48 | 784613_._4_._peg_._459 | -
rxn06062_c: O-Acylcarnitine acylhydrolase | H2O + O-Acylcarnitine <-> Carboxylic acid + H+ + Carnitine | cytosol | 3.1.1.28 | 784613_._4_._peg_._1465 | -
rxn10297_c: isohexadecanoyl-lipoteichoic acid synthesis (n=24), linked, unsubstituted | 24 CDPglycerol + Diglucosyl-1,2 diisohexadecanoylglycerol <-> 24 CMP + 24 H+ + Isohexadecanoyllipoteichoic acid (n=24), linked, unsubstituted | cytosol | 2.7.8.12 | 784613_._4_._peg_._804 | -
rxn10324_c: isohexadecanoyl-lipoteichoic acid synthesis (n=24), unlinked, D-alanine substituted | 24 ATP + 24 D-Alanine + Isohexadecanoyllipoteichoic acid (n=24), linked, unsubstituted -> 24 PPi + 24 AMP + 48 H+ + Isohexadecanoyllipoteichoic acid (n=24), linked, D-alanine substituted | cytosol | - | 784613_._4_._peg_._1262 | -
rxn10306_c: isohexadecanoyl-lipoteichoic acid synthesis (n=24), linked, glucose substituted | 24 UDP-glucose + Isohexadecanoyllipoteichoic acid (n=24), linked, unsubstituted <-> 24 UDP + Isohexadecanoyllipoteichoic acid (n=24), linked, glucose substituted | cytosol | 2.4.1.52 | 784613_._4_._peg_._807 | -
rxn05457_c: [Acyl-carrier-protein] acetyltransferase | CoA + Myristoyl-ACP <-> Myristoyl-CoA + ACP | cytosol | - | 784613_._4_._peg_._367 | -
rxn05459_c: stearyl-ACP:[acyl-carrier-protein] transferase | CoA + H+ + Octodecanoyl-ACP <-> strcoa + ACP | cytosol | 2.3.1.3 | 784613_._4_._peg_._367 | -
rxn05453_c: 13-methyl-tetra-decanoyl-ACP:[acyl-carrier-protein] transferase | CoA + 2 H+ + 13-methyl-tetra-decanoyl-ACP <-> fa3coa + ACP | cytosol | 2.3.1.0 | 784613_._4_._peg_._367 | -
rxn05358_c: 2-methylbutanoyl-CoA:[acyl-carrier-protein] transferase | 2-Methylbutyryl-CoA + ACP <-> CoA + H+ + 2-methylbutyryl-ACP | cytosol | 2.3.1.0 | 784613_._4_._peg_._367 | -
rxn05359_c: 4-methyl-3-oxo-hexanoyl-ACP:malonyl-[acyl-carrier-protein] C-acyltransferase (decarboxylating) | Malonyl-acyl-carrierprotein- + 2-methylbutyryl-ACP -> CO2 + ACP + 4-methyl-3-oxo-hexanoyl-ACP | cytosol | 2.3.1.0 | 784613_._4_._peg_._365 and 784613_._4_._peg_._369 | -
rxn05408_c: 2-methylpropionyl-CoA:[acyl-carrier-protein] transferase | Isobutyryl-CoA + ACP <-> CoA + H+ + isobutyryl-ACP | cytosol | 2.3.1.0 | 784613_._4_._peg_._367 | -
rxn05409_c: 2-methylpropionyl-ACP:malonyl-[acyl-carrier-protein] C-acyltransferase (decarboxylating) | Malonyl-acyl-carrierprotein- + isobutyryl-ACP -> CO2 + ACP + 4-methyl-3-oxo-pentanoyl-ACP | cytosol | 2.3.1.0 | 784613_._4_._peg_._365 and 784613_._4_._peg_._369 | -
rxn05452_c: 14-methyl-hexa-decanoyl-ACP:[acyl-carrier-protein] transferase | CoA + 2 H+ + 14-methyl-hexa-decanoyl-ACP <-> fa12coa + ACP | cytosol | 2.3.1.0 | 784613_._4_._peg_._367 | -
rxn10206_c: anteisoheptadecanoyl-glycerol-3-phosphate O-acyltransferase | Glycerol-3-phosphate + fa12coa -> CoA + 1-anteisoheptadecanoyl-sn-glycerol 3-phosphate | cytosol | 2.3.1.15 | - | -
rxn10215_c: anteisoheptadecanoyl-1-acylglycerol-3-phosphate O-acyltransferase | fa12coa + 1-anteisoheptadecanoyl-sn-glycerol 3-phosphate -> CoA + H+ + 1,2-dianteisoheptadecanoyl-sn-glycerol 3-phosphate | cytosol | 2.3.1.51 | - | -
rxn10221_c: anteisoheptadecanoyl-phosphatidate cytidylyltransferase | CTP + 1,2-dianteisoheptadecanoyl-sn-glycerol 3-phosphate <-> PPi + H+ + CDP-1,2-dianteisoheptadecanoylglycerol | cytosol | 2.7.7.41 | 784613_._4_._peg_._1328 | -
rxn10260_c: anteisoheptadecanoyl-CDPdiacylglycerol:sn-glycerol-3-phosphate 3-phosphatidyltransferase | Glycerol-3-phosphate + CDP-1,2-dianteisoheptadecanoylglycerol <-> CMP + Dianteisoheptadecanoylphosphatidylglycerophosphate | cytosol | 2.7.8.5 | 784613_._4_._peg_._1475 | -
rxn10266_c: anteisoheptadecanoyl-Phosphatidylglycerophosphate phosphohydrolase | H2O + Dianteisoheptadecanoylphosphatidylglycerophosphate -> Phosphate + H+ + Dianteisoheptadecanoylphosphatidylglycerol | cytosol | 3.1.3.27 | - | -
rxn10338_c: anteisoheptadecanoyl-cardiolipin synthase | 2 Dianteisoheptadecanoylphosphatidylglycerol -> Glycerol + Anteisoheptadecanoylcardiolipin (B. subtilis) | cytosol | - | - | -
rxn08669_c: Glycerophosphodiester phosphodiesterase (Glycerophosphoglycerol) | H2O + Glycerophosphoglycerol <-> H+ + Glycerol-3-phosphate + Glycerol | cytosol | 3.1.4.46 | 784613_._4_._peg_._1003 or 784613_._4_._peg_._584 | -
rxn10262_c: isopentadecanoyl-CDPdiacylglycerol:sn-glycerol-3-phosphate 3-phosphatidyltransferase | Glycerol-3-phosphate + CDP-1,2-diisopentadecanoylglycerol <-> CMP + Diisopentadecanoylphosphatidylglycerophosphate | cytosol | 2.7.8.5 | 784613_._4_._peg_._1475 | -
rxn10263_c: anteisopentadecanoyl-CDPdiacylglycerol:sn-glycerol-3-phosphate 3-phosphatidyltransferase | Glycerol-3-phosphate + CDP-1,2-dianteisopentadecanoylglycerol <-> CMP + Dianteisopentadecanoylphosphatidylglycerophosphate | cytosol | 2.7.8.5 | 784613_._4_._peg_._1475 | -
rxn09111_c: Phosphatidylglycerol synthase (n-C16:0) | Glycerol-3-phosphate + CDP-1,2-dihexadecanoylglycerol <-> CMP + Phosphatidylglycerophosphate dihexadecanoyl | cytosol | 2.7.8.5 | 784613_._4_._peg_._1475 | -
rxn09114_c: Phosphatidylglycerol synthase (n-C18:1) | Glycerol-3-phosphate + CDP-1,2-dioctadec-11-enoylglycerol <-> CMP + Phosphatidylglycerophosphate dioctadec-11-enoyl | cytosol | 2.7.8.5 | 784613_._4_._peg_._1475 | -
rxn10264_c: isohexadecanoyl-CDPdiacylglycerol:sn-glycerol-3-phosphate 3-phosphatidyltransferase | Glycerol-3-phosphate + CDP-1,2-diisohexadecanoylglycerol <-> CMP + Diisohexadecanoylphosphatidylglycerophosphate | cytosol | 2.7.8.5 | 784613_._4_._peg_._1475 | -
rxn09113_c: Phosphatidylglycerol synthase (n-C18:0) | Glycerol-3-phosphate + CDP-1,2-dioctadecanoylglycerol <-> CMP + Phosphatidylglycerophosphate dioctadecanoyl | cytosol | 2.7.8.5 | 784613_._4_._peg_._1475 | -
rxn09110_c: Phosphatidylglycerol synthase (n-C14:1) | Glycerol-3-phosphate + CDP-1,2-ditetradec-7-enoylglycerol <-> CMP + Phosphatidylglycerophosphate ditetradec-7-enoyl | cytosol | 2.7.8.5 | 784613_._4_._peg_._1475 | -
rxn09109_c: Phosphatidylglycerol synthase (n-C14:0) | Glycerol-3-phosphate + CDP-1,2-ditetradecanoylglycerol <-> CMP + Phosphatidylglycerophosphate ditetradecanoyl | cytosol | 2.7.8.5 | 784613_._4_._peg_._1475 | -
rxn10259_c: isoheptadecanoyl-CDPdiacylglycerol:sn-glycerol-3-phosphate 3-phosphatidyltransferase | Glycerol-3-phosphate + CDP-1,2-diisoheptadecanoylglycerol <-> CMP + Diisoheptadecanoylphosphatidylglycerophosphate | cytosol | 2.7.8.5 | 784613_._4_._peg_._1475 | -
rxn10265_c: isoheptadecanoyl-Phosphatidylglycerophosphate phosphohydrolase | H2O + Diisoheptadecanoylphosphatidylglycerophosphate -> Phosphate + H+ + Diisoheptadecanoylphosphatidylglycerol | cytosol | 3.1.3.27 | - | -
rxn10337_c: isoheptadecanoyl-cardiolipin synthase | 2 Diisoheptadecanoylphosphatidylglycerol -> Glycerol + Isoheptadecanoylcardiolipin (B. subtilis) | cytosol | - | - | -
rxn10261_c: isotetradecanoyl-CDPdiacylglycerol:sn-glycerol-3-phosphate 3-phosphatidyltransferase | Glycerol-3-phosphate + CDP-1,2-diisotetradecanoylglycerol <-> CMP + Diisotetradecanoylphosphatidylglycerophosphate | cytosol | 2.7.8.5 | 784613_._4_._peg_._1475 | -
rxn09108_c: Phosphatidylglycerol synthase (n-C12:0) | Glycerol-3-phosphate + CDP-1,2-didodecanoylglycerol <-> CMP + Phosphatidylglycerophosphate didodecanoyl | cytosol | 2.7.8.5 | 784613_._4_._peg_._1475 | -
rxn09112_c: Phosphatidylglycerol synthase (n-C16:1) | Glycerol-3-phosphate + CDP-1,2-dihexadec-9-enoylglycerol <-> CMP + Phosphatidylglycerophosphate dihexadec-9-enoyl | cytosol | 2.7.8.5 | 784613_._4_._peg_._1475 | -
rxn10205_c: isoheptadecanoyl-glycerol-3-phosphate O-acyltransferase | Glycerol-3-phosphate + fa11coa -> CoA + 1-isoheptadecanoyl-sn-glycerol 3-phosphate | cytosol | 2.3.1.15 | - | -
rxn10214_c: isoheptadecanoyl-1-acylglycerol-3-phosphate O-acyltransferase | fa11coa + 1-isoheptadecanoyl-sn-glycerol 3-phosphate -> CoA + H+ + 1,2-diisoheptadecanoyl-sn-glycerol 3-phosphate | cytosol | 2.3.1.51 | - | -
rxn10220_c: isoheptadecanoyl-phosphatidate cytidylyltransferase | CTP + 1,2-diisoheptadecanoyl-sn-glycerol 3-phosphate <-> PPi + H+ + CDP-1,2-diisoheptadecanoylglycerol | cytosol | 2.7.7.41 | 784613_._4_._peg_._1328 | -
rxn10226_c: isoheptadecanoyl-CDPdiacylglycerol-serine O-phosphatidyltransferase | L-Serine + CDP-1,2-diisoheptadecanoylglycerol -> CMP + 2 H+ + Diisoheptadecanoylphosphatidylserine | cytosol | 2.7.8.8 | - | -
rxn10232_c: isoheptadecanoyl-phosphatidylserine decarboxylase | 2 H+ + Diisoheptadecanoylphosphatidylserine -> CO2 + Diisoheptadecanoylphosphatidylethanolamine | cytosol | 4.1.1.65 | - | -
rxn10253_c: isoheptadecanoyl-Diacylglycerol kinase | ADP + 1,2-diisoheptadecanoyl-sn-glycerol 3-phosphate -> ATP + 1,2-Diisoheptadecanoyl-sn-glycerol | cytosol | 2.7.1.107 | - | -
rxn10283_c: isoheptadecanoyl-UDP-glucosyltransferase (monoglucosyl) | UDP-glucose + 1,2-Diisoheptadecanoyl-sn-glycerol -> UDP + Monoglucosyl-1,2 diisoheptadecanoylglycerol | cytosol | - | - | -
rxn10274_c: isoheptadecanoyl-UDP-glucosyltransferase (diglucosyl) | UDP-glucose + Monoglucosyl-1,2 diisoheptadecanoylglycerol -> UDP + Diglucosyl-1,2 diisoheptadecanoylglycerol | cytosol | - | - | -
rxn10292_c: isoheptadecanoyl-lipoteichoic acid synthesis (n=24), linked, unsubstituted | 24 CDPglycerol + Diglucosyl-1,2 diisoheptadecanoylglycerol <-> 24 CMP + 24 H+ + Isoheptadecanoyllipoteichoic acid (n=24), linked, unsubstituted | cytosol | 2.7.8.12 | 784613_._4_._peg_._804 | -
rxn10301_c: isoheptadecanoyl-lipoteichoic acid synthesis (n=24), linked, glucose substituted | 24 UDP-glucose + Isoheptadecanoyllipoteichoic acid (n=24), linked, unsubstituted <-> 24 UDP + Isoheptadecanoyllipoteichoic acid (n=24), linked, glucose substituted | cytosol | 2.4.1.52 | 784613_._4_._peg_._807 | -
rxn10319_c: isoheptadecanoyl-lipoteichoic acid synthesis (n=24), unlinked, D-alanine substituted | 24 ATP + 24 D-Alanine + Isoheptadecanoyllipoteichoic acid (n=24), linked, unsubstituted -> 24 PPi + 24 AMP + 48 H+ + Isoheptadecanoyllipoteichoic acid (n=24), linked, D-alanine substituted | cytosol | - | 784613_._4_._peg_._1262 | -
rxn10310_c: isoheptadecanoyl-lipoteichoic acid synthesis (n=24), linked, N-acetylglucosamine substituted | 24 UDP-N-acetylglucosamine + Isoheptadecanoyllipoteichoic acid (n=24), linked, unsubstituted -> 24 UDP + Isoheptadecanoyllipoteichoic acid (n=24), linked, N-acetyl-D-glucosamine | cytosol | 2.7.8.- | - | -
rxn08801_c: Lysophospholipase L1 (2-acylglycerophosphotidate, n-C18:0) (periplasm) | H+ + Glycerol-3-phosphate + ocdca -> H2O + 1-octadecanoyl-sn-glycerol 3-phosphate | cytosol | 3.1.1.5 | - | -
rxn09149_c: Phospholipase A2 (phosphatidate, n-C18:0) (periplasm) | 2 H+ + ocdca + 1-octadecanoyl-sn-glycerol 3-phosphate -> H2O + 1,2-dioctadecanoyl-sn-glycerol 3-phosphate | cytosol | 3.1.1.4 | - | -
rxn08311_c: CDP-diacylglycerol synthetase (n-C18:0) | CTP + 1,2-dioctadecanoyl-sn-glycerol 3-phosphate <-> PPi + H+ + CDP-1,2-dioctadecanoylglycerol | cytosol | 2.7.7.41 | 784613_._4_._peg_._1328 | -
rxn08299_c: diacylglycerol kinase (n-C18:0) | ADP + 1,2-dioctadecanoyl-sn-glycerol 3-phosphate -> ATP + 1,2-Diacyl-sn-glycerol dioctadecanoyl | cytosol | 2.7.1.107 | - | -
rxn10282_c: stearoyl-UDP-glucosyltransferase (monoglucosyl) | UDP-glucose + 1,2-Diacyl-sn-glycerol dioctadecanoyl -> UDP + Monoglucosyl-1,2 distearoylglycerol | cytosol | - | - | -
rxn10273_c: stearoyl-UDP-glucosyltransferase (diglucosyl) | UDP-glucose + Monoglucosyl-1,2 distearoylglycerol -> UDP + Diglucosyl-1,2 distearoylglycerol | cytosol | - | - | -
rxn10291_c: stearoyl-lipoteichoic acid synthesis (n=24), linked, unsubstituted | 24 CDPglycerol + Diglucosyl-1,2 distearoylglycerol <-> 24 CMP + 24 H+ + Stearoyllipoteichoic acid (n=24), linked, unsubstituted | cytosol | 2.7.8.12 | 784613_._4_._peg_._804 | -
rxn10300_c: stearoyl-lipoteichoic acid synthesis (n=24), linked, glucose substituted | 24 UDP-glucose + Stearoyllipoteichoic acid (n=24), linked, unsubstituted <-> 24 UDP + Stearoyllipoteichoic acid (n=24), linked, glucose substituted | cytosol | 2.4.1.52 | 784613_._4_._peg_._807 | -
rxn10318_c: stearoyl-lipoteichoic acid synthesis (n=24), unlinked, D-alanine substituted | 24 ATP + 24 D-Alanine + Stearoyllipoteichoic acid (n=24), linked, unsubstituted -> 24 PPi + 24 AMP + 48 H+ + Stearoyllipoteichoic acid (n=24), linked, D-alanine substituted | cytosol | - | 784613_._4_._peg_._1262 | -
rxn10309_c: stearoyl-lipoteichoic acid synthesis (n=24), linked, N-acetylglucosamine substituted | 24 UDP-N-acetylglucosamine + Stearoyllipoteichoic acid (n=24), linked, unsubstituted -> 24 UDP + Stearoyllipoteichoic acid (n=24), linked, N-acetyl-D-glucosamine | cytosol | 2.7.8.- | - | -
rxn10227_c: anteisoheptadecanoyl-CDPdiacylglycerol-serine O-phosphatidyltransferase | L-Serine + CDP-1,2-dianteisoheptadecanoylglycerol -> CMP + 2 H+ + Dianteisoheptadecanoylphosphatidylserine | cytosol | 2.7.8.8 | - | -
rxn10233_c: anteisoheptadecanoyl-phosphatidylserine decarboxylase | 2 H+ + Dianteisoheptadecanoylphosphatidylserine -> CO2 + Dianteisoheptadecanoylphosphatidylethanolamine | cytosol | 4.1.1.65 | - | -
rxn10254_c: anteisoheptadecanoyl-Diacylglycerol kinase | ADP + 1,2-dianteisoheptadecanoyl-sn-glycerol 3-phosphate -> ATP + 1,2-Dianteisoheptadecanoyl-sn-glycerol | cytosol | 2.7.1.107 | - | -
rxn10284_c: anteisoheptadecanoyl-UDP-glucosyltransferase (monoglucosyl) | UDP-glucose + 1,2-Dianteisoheptadecanoyl-sn-glycerol -> UDP + Monoglucosyl-1,2 dianteisoheptadecanoylglycerol | cytosol | - | - | -
rxn10275_c: anteisoheptadecanoyl-UDP-glucosyltransferase (diglucosyl) | UDP-glucose + Monoglucosyl-1,2 dianteisoheptadecanoylglycerol -> UDP + Diglucosyl-1,2 dianteisoheptadecanoylglycerol | cytosol | - | - | -
rxn10293_c: anteisoheptadecanoyl-lipoteichoic acid synthesis (n=24), linked, unsubstituted | 24 CDPglycerol + Diglucosyl-1,2 dianteisoheptadecanoylglycerol <-> 24 CMP + 24 H+ + Anteisoheptadecanoyllipoteichoic acid (n=24), linked, unsubstituted | cytosol | 2.7.8.12 | 784613_._4_._peg_._804 | -
rxn10302_c: anteisoheptadecanoyl-lipoteichoic acid synthesis (n=24), linked, glucose substituted | 24 UDP-glucose + Anteisoheptadecanoyllipoteichoic acid (n=24), linked, unsubstituted <-> 24 UDP + Anteisoheptadecanoyllipoteichoic acid (n=24), linked, glucose substituted | cytosol | 2.4.1.52 | 784613_._4_._peg_._807 | -
rxn10320_c: anteisoheptadecanoyl-lipoteichoic acid synthesis (n=24), unlinked, D-alanine substituted | 24 ATP + 24 D-Alanine + Anteisoheptadecanoyllipoteichoic acid (n=24), linked, unsubstituted -> 24 PPi + 24 AMP + 48 H+ + Anteisoheptadecanoyllipoteichoic acid (n=24), linked, D-alanine substituted | cytosol | - | 784613_._4_._peg_._1262 | -
rxn10311_c: anteisoheptadecanoyl-lipoteichoic acid synthesis (n=24), linked, N-acetylglucosamine substituted | 24 UDP-N-acetylglucosamine + Anteisoheptadecanoyllipoteichoic acid (n=24), linked, unsubstituted -> 24 UDP + Anteisoheptadecanoyllipoteichoic acid (n=24), linked, N-acetyl-D-glucosamine | cytosol | 2.7.8.- | - | -
rxn05451_c: 12-methyl-tetra-decanoyl-ACP:[acyl-carrier-protein] transferase | CoA + 2 H+ + 12-methyl-tetra-decanoyl-ACP <-> fa4coa + ACP | cytosol | 2.3.1.0 | 784613_._4_._peg_._367 | -
rxn05455_c: 12-methyl-tridecanoyl-ACP:[acyl-carrier-protein] transferase | CoA + 2 H+ + 12-methyl-tridecanoyl-ACP <-> fa1coa + ACP | cytosol | 2.3.1.0 | 784613_._4_._peg_._367 | -
rxn05454_c: 15-methyl-hexa-decanoyl-ACP:[acyl-carrier-protein] transferase | CoA + 2 H+ + 15-methyl-hexa-decanoyl-ACP <-> fa11coa + ACP | cytosol | 2.3.1.0 | 784613_._4_._peg_._367 | -
rxn05456_c: 14-methyl-pentadecanoyl-ACP:[acyl-carrier-protein] transferase | CoA + 2 H+ + 14-methyl-pentadecanoyl-ACP <-> fa6coa + ACP | cytosol | 2.3.1.0 | 784613_._4_._peg_._367 | -
rxn05383_c: 3-methylbutanoyl-CoA:[acyl-carrier-protein] transferase | Isovaleryl-CoA + ACP <-> CoA + H+ + isovaleryl-ACP | cytosol | 2.3.1.0 | 784613_._4_._peg_._367 | -
rxn05384_c: 3-methylbutanoyl-ACP:malonyl-[acyl-carrier-protein] C-acyltransferase (decarboxylating) | Malonyl-acyl-carrierprotein- + isovaleryl-ACP -> CO2 + ACP + 5-methyl-3-oxo-hexanoyl-ACP | cytosol | 2.3.1.0 | 784613_._4_._peg_._365 and 784613_._4_._peg_._369 | -
rxn05385_c: 5-methyl-3-oxo-hexanoyl-ACP:NADP+ oxidoreductase | NADPH + H+ + 5-methyl-3-oxo-hexanoyl-ACP -> NADP + 5-methyl-3-hydroxy-hexanoyl-ACP | cytosol | 1.1.1.0 | - | -
rxn05386_c: 5-methyl-3-hydroxy-hexanoyl-ACP hydro-lyase | 5-methyl-3-hydroxy-hexanoyl-ACP -> H2O + 5-methyl-trans-hex-2-enoyl-ACP | cytosol | 4.2.1.0 | - | -
rxn05439_c: 5-methyl-trans-hex-2-enoyl-ACP:NAD+ oxidoreductase (A-specific) | NADH + H+ + 5-methyl-trans-hex-2-enoyl-ACP -> NAD + 5-methyl-hexanoyl-ACP | cytosol | 1.3.1.0 | 784613_._4_._peg_._375 | -
rxn05388_c: 5-methyl-hexanoyl-ACP:malonyl-[acyl-carrier-protein] C-acyltransferase (decarboxylating) | Malonyl-acyl-carrierprotein- + 5-methyl-hexanoyl-ACP -> CO2 + ACP + 7-methyl-3-oxo-octanoyl-ACP | cytosol | 2.3.1.0 | 784613_._4_._peg_._365 and 784613_._4_._peg_._369 | -
rxn05389_c: 7-methyl-3-oxo-octanoyl-ACP:NADP+ oxidoreductase | NADPH + H+ + 7-methyl-3-oxo-octanoyl-ACP -> NADP + 7-methyl-3-hydroxy-octanoyl-ACP | cytosol | 1.1.1.0 | - | -
rxn05390_c: 7-methyl-3-hydroxy-octanoyl-ACP hydro-lyase | 7-methyl-3-hydroxy-octanoyl-ACP -> H2O + 7-methyl-trans-oct-2-enoyl-ACP | cytosol | 4.2.1.0 | - | -
rxn05440_c: 7-methyl-trans-oct-2-enoyl-ACP:NAD+ oxidoreductase (A-specific) | NADH + H+ + 7-methyl-trans-oct-2-enoyl-ACP -> NAD + 7-methyl-octanoyl-ACP | cytosol | 1.3.1.0 | 784613_._4_._peg_._375 | -
rxn05392_c: 7-methyl-octanoyl-ACP:malonyl-[acyl-carrier-protein] C-acyltransferase (decarboxylating) | Malonyl-acyl-carrierprotein- + 7-methyl-octanoyl-ACP -> CO2 + ACP + 9-methyl-3-oxo-decanoyl-ACP | cytosol | 2.3.1.0 | 784613_._4_._peg_._365 and 784613_._4_._peg_._369 | -
rxn05393_c: 9-methyl-3-oxo-decanoyl-ACP:NADP+ oxidoreductase | NADPH + H+ + 9-methyl-3-oxo-decanoyl-ACP -> NADP + 9-methyl-3-hydroxy-decanoyl-ACP | cytosol | 1.1.1.0 | - | -
rxn05394_c: 9-methyl-3-hydroxy-decanoyl-ACP hydro-lyase | 9-methyl-3-hydroxy-decanoyl-ACP -> H2O + 9-methyl-trans-dec-2-enoyl-ACP | cytosol | 4.2.1.0 | - | -
rxn05441_c: 9-methyl-trans-dec-2-enoyl-ACP:NAD+ oxidoreductase (A-specific) | NADH + H+ + 9-methyl-trans-dec-2-enoyl-ACP -> NAD + 9-methyl-decanoyl-ACP | cytosol | 1.3.1.0 | 784613_._4_._peg_._375 | -
rxn05396_c: 9-methyl-decanoyl-ACP:malonyl-[acyl-carrier-protein] C-acyltransferase (decarboxylating) | Malonyl-acyl-carrierprotein- + 9-methyl-decanoyl-ACP -> CO2 + ACP + 11-methyl-3-oxo-dodecanoyl-ACP | cytosol | 2.3.1.0 | 784613_._4_._peg_._365 and 784613_._4_._peg_._369 | -
rxn05397_c: 11-methyl-3-oxo-dodecanoyl-ACP:NADP+ oxidoreductase | NADPH + H+ + 11-methyl-3-oxo-dodecanoyl-ACP -> NADP + 11-methyl-3-hydroxy-dodecanoyl-ACP | cytosol | 1.1.1.0 | - | -
rxn05398_c: 11-methyl-3-hydroxy-dodecanoyl-ACP hydro-lyase | 11-methyl-3-hydroxy-dodecanoyl-ACP -> H2O + 11-methyl-trans-dodec-2-enoyl-ACP | cytosol | 4.2.1.0 | - | -
rxn05442_c: 11-methyl-trans-dodec-2-enoyl-ACP:NAD+ oxidoreductase (A-specific) | NADH + H+ + 11-methyl-trans-dodec-2-enoyl-ACP -> NAD + 11-methyl-dodecanoyl-ACP | cytosol | 1.3.1.0 | 784613_._4_._peg_._375 | -
rxn05400_c: 11-methyl-dodecanoyl-ACP:malonyl-[acyl-carrier-protein] C-acyltransferase (decarboxylating) | Malonyl-acyl-carrierprotein- + 11-methyl-dodecanoyl-ACP -> CO2 + ACP + 13-methyl-3-oxo-tetra-decanoyl-ACP | cytosol | 2.3.1.0 | 784613_._4_._peg_._365 and 784613_._4_._peg_._369 | -
rxn05401_c: 13-methyl-3-oxo-tetra-decanoyl-ACP:NADP+ oxidoreductase | NADPH + H+ + 13-methyl-3-oxo-tetra-decanoyl-ACP -> NADP + 13-methyl-3-hydroxy-tetra-decanoyl-ACP | cytosol | 1.1.1.0 | - | -
rxn05402_c: 13-methyl-3-hydroxy-tetra-decanoyl-ACP hydro-lyase | 13-methyl-3-hydroxy-tetra-decanoyl-ACP -> H2O + 13-methyl-trans-tetra-dec-2-enoyl-ACP | cytosol | 4.2.1.0 | - | -
rxn05443_c: 13-methyl-trans-tetra-dec-2-enoyl-ACP:NAD+ oxidoreductase (A-specific) | NADH + H+ + 13-methyl-trans-tetra-dec-2-enoyl-ACP -> NAD + 13-methyl-tetra-decanoyl-ACP | cytosol | 1.3.1.0 | 784613_._4_._peg_._375 | -
rxn05404_c: 13-methyl-tetra-decanoyl-ACP:malonyl-[acyl-carrier-protein] C-acyltransferase (decarboxylating) | Malonyl-acyl-carrierprotein- + 13-methyl-tetra-decanoyl-ACP -> CO2 + ACP + 15-methyl-3-oxo-hexa-decanoyl-ACP | cytosol | 2.3.1.0 | 784613_._4_._peg_._365 and 784613_._4_._peg_._369 | -
rxn05405_c: 15-methyl-3-oxo-hexa-decanoyl-ACP:NADP+ oxidoreductase | NADPH + H+ + 15-methyl-3-oxo-hexa-decanoyl-ACP -> NADP + 15-methyl-3-hydroxy-hexa-decanoyl-ACP | cytosol | 1.1.1.0 | - | -
rxn05406_c: 15-methyl-3-hydroxy-hexa-decanoyl-ACP hydro-lyase | 15-methyl-3-hydroxy-hexa-decanoyl-ACP -> H2O + 15-methyl-trans-hexa-dec-2-enoyl-ACP | cytosol | 4.2.1.0 | - | -
rxn05444_c: 15-methyl-trans-hexa-dec-2-enoyl-ACP:NAD+ oxidoreductase (A-specific) | NADH + H+ + 15-methyl-trans-hexa-dec-2-enoyl-ACP -> NAD + 15-methyl-hexa-decanoyl-ACP | cytosol | 1.3.1.0 | 784613_._4_._peg_._375 | -
rxn05360_c: 4-methyl-3-oxo-hexanoyl-ACP:NADP+ oxidoreductase | NADPH + H+ + 4-methyl-3-oxo-hexanoyl-ACP -> NADP + 4-methyl-3-hydroxy-hexanoyl-ACP | cytosol | 1.1.1.0 | - | -
rxn05361_c: 4-methyl-3-hydroxy-hexanoyl-ACP hydro-lyase | 4-methyl-3-hydroxy-hexanoyl-ACP -> H2O + 4-methyl-trans-hex-2-enoyl-ACP | cytosol | 4.2.1.0 | - | -
rxn05433_c: 4-methyl-trans-hex-2-enoyl-ACP:NAD+ oxidoreductase (A-specific) | NADH + H+ + 4-methyl-trans-hex-2-enoyl-ACP -> NAD + 4-methyl-hexanoyl-ACP | cytosol | 1.3.1.0 | 784613_._4_._peg_._375 | -
rxn05363_c: 4-methyl-hexanoyl-ACP:malonyl-[acyl-carrier-protein] C-acyltransferase (decarboxylating) | Malonyl-acyl-carrierprotein- + 4-methyl-hexanoyl-ACP -> CO2 + ACP + 6-methyl-3-oxo-octanoyl-ACP | cytosol | 2.3.1.0 | 784613_._4_._peg_._365 and 784613_._4_._peg_._369 | -
rxn05364_c: 6-methyl-3-oxo-octanoyl-ACP:NADP+ oxidoreductase | NADPH + H+ + 6-methyl-3-oxo-octanoyl-ACP -> NADP + 6-methyl-3-hydroxy-octanoyl-ACP | cytosol | 1.1.1.0 | - | -
rxn05365_c: 6-methyl-3-hydroxy-octanoyl-ACP hydro-lyase | 6-methyl-3-hydroxy-octanoyl-ACP -> H2O + 6-methyl-trans-oct-2-enoyl-ACP | cytosol | 4.2.1.0 | - | -
rxn05434_c: 6-methyl-trans-oct-2-enoyl-ACP:NAD+ oxidoreductase (A-specific) | NADH + H+ + 6-methyl-trans-oct-2-enoyl-ACP -> NAD + 6-methyl-octanoyl-ACP | cytosol | 1.3.1.0 | 784613_._4_._peg_._375 | -
rxn05367_c: 6-methyl-octanoyl-ACP:malonyl-[acyl-carrier-protein] C-acyltransferase (decarboxylating) | Malonyl-acyl-carrierprotein- + 6-methyl-octanoyl-ACP -> CO2 + ACP + 8-methyl-3-oxo-decanoyl-ACP | cytosol | 2.3.1.0 | 784613_._4_._peg_._365 and 784613_._4_._peg_._369 | -
rxn05368_c: 8-methyl-3-oxo-decanoyl-ACP:NADP+ oxidoreductase | NADPH + H+ + 8-methyl-3-oxo-decanoyl-ACP -> NADP + 8-methyl-3-hydroxy-decanoyl-ACP | cytosol | 1.1.1.0 | - | -